Cardiolipin Biosynthesis CL(i-14:0/a-15:0/i-13:0/i-12:0) (SMP0061287, PW062238)

Organism: Homo sapiens
Category: Disease

Steps
1. NADH + Dihydroxyacetone phosphate + Hydrogen Ion => NAD + Glycerol 3-phosphate; enzyme: Glycerol-3-phosphate dehydrogenase [NAD(+)], cytoplasmic (GPD1)
2. Isotetradecanoyl-CoA + Glycerol 3-phosphate => Coenzyme A + LPA(i-14:0/0:0); enzyme: Glycerol-3-phosphate acyltransferase 1, mitochondrial (GPAM)
3. LPA(i-14:0/0:0) + Anteisopentadecanoyl-CoA => Coenzyme A + PA(i-14:0/a-15:0); enzyme: 1-acyl-sn-glycerol-3-phosphate acyltransferase epsilon (AGPAT5)
4. Cytidine triphosphate + PA(i-14:0/a-15:0) => CDP-DG(i-14:0/a-15:0) + Pyrophosphate; enzyme: Phosphatidate cytidylyltransferase 2 (CDS2); EC 2.7.7.41
5. CDP-DG(i-14:0/a-15:0) + Glycerol 3-phosphate => Cytidine monophosphate + PGP(i-14:0/a-15:0); enzyme: CDP-diacylglycerol--glycerol-3-phosphate 3-phosphatidyltransferase, mitochondrial (PGS1); EC 2.7.8.5
6. Water + PGP(i-14:0/a-15:0) => PG(i-14:0/a-15:0) + Phosphate; enzyme: Phosphatidylglycerophosphatase and protein-tyrosine phosphatase 1 (PTPMT1)
7. CDP-DG(i-13:0/i-12:0) + PG(i-14:0/a-15:0) => Cytidine monophosphate + CL(i-14:0/a-15:0/i-13:0/i-12:0); enzyme: Cardiolipin synthase (CRLS1)

Linked pathways
Glycolysis via Dihydroxyacetone phosphate

Proteins
Phosphatidate cytidylyltransferase 2 (CDS2, O95674); Cardiolipin synthase (CRLS1, Q9UJA2); CDP-diacylglycerol--glycerol-3-phosphate 3-phosphatidyltransferase, mitochondrial (PGS1, Q32NB8); Glycerol-3-phosphate acyltransferase 1, mitochondrial (GPAM, Q9HCL2); Glycerol-3-phosphate dehydrogenase [NAD(+)], cytoplasmic (GPD1, P21695); Phosphatidylglycerophosphatase and protein-tyrosine phosphatase 1 (PTPMT1, Q8WUK0); 1-acyl-sn-glycerol-3-phosphate acyltransferase epsilon (AGPAT5, Q9NUQ2)

Metabolites
Anteisopentadecanoyl-CoA; CDP-DG(i-13:0/i-12:0); CDP-DG(i-14:0/a-15:0); CL(i-14:0/a-15:0/i-13:0/i-12:0); Coenzyme A; Cytidine monophosphate; Cytidine triphosphate; Dihydroxyacetone phosphate; Glycerol 3-phosphate; Hydrogen Ion; Isotetradecanoyl-CoA; LPA(i-14:0/0:0); NAD; NADH; PA(i-14:0/a-15:0); PG(i-14:0/a-15:0); PGP(i-14:0/a-15:0); Phosphate; Pyrophosphate; Water

Description
Cardiolipin (CL) is an important component of the inner mitochondrial membrane where it constitutes about 20% of the total lipid composition. It is essential for the optimal function of numerous enzymes that are involved in mitochondrial energy metabolism. (Wikipedia) Cardiolipin biosynthesis occurs mainly in the mitochondria, but there also exists an alternative synthesis route for CDP-diacylglycerol that takes place in the endoplasmic reticulum. This second route may supplement this pathway. All membrane-localized enzymes are coloured dark green in the image. First, dihydroxyacetone phosphate (or glycerone phosphate) from glycolysis is used by the cytosolic enzyme glycerol-3-phosphate dehydrogenase [NAD(+)] to synthesize sn-glycerol 3-phosphate. Second, the mitochondrial outer membrane enzyme glycerol-3-phosphate acyltransferase esterifies an acyl-group to the sn-1 position of sn-glycerol 3-phosphate to form 1-acyl-sn-glycerol 3-phosphate (lysophosphatidic acid or LPA). Third, the enzyme 1-acyl-sn-glycerol-3-phosphate acyltransferase converts LPA into phosphatidic acid (PA or 1,2-diacyl-sn-glycerol 3-phosphate) by esterifying an acyl-group to the sn-2 position of the glycerol backbone. PA is then transferred to the inner mitochondrial membrane to continue cardiolipin synthesis. Fourth, magnesium-dependent phosphatidate cytidylyltransferase catalyzes the conversion of PA into CDP-diacylglycerol. Fifth, CDP-diacylglycerol--glycerol-3-phosphate 3-phosphatidyltransferase synthesizes phosphatidylglycerophosphate (PGP). Sixth, phosphatidylglycerophosphatase and protein-tyrosine phosphatase dephosphorylates PGP to form phosphatidylglycerol (PG). Last, cardiolipin synthase catalyzes the synthesis of cardiolipin by transferring a phosphatidyl group from a second CDP-diacylglycerol to PG. It requires a divalent metal cation cofactor. Newly synthesized cardiolipins undergo remodeling, a process carried out by the enzyme tafazzin. A mutated tafazzin gene disrupts this post-synthetic remodeling and causes Barth syndrome (BTHS), an X-linked human disease (PMID: 16973164). BTHS patients seem to lack acyl specificity and consequently, many potential cardiolipin species can exist (PMID: 16226238).

References
PMID 16678169, PMID 21173190, PMID 22409430, PMID 18238778, PMID 16460752, PMID 24549054, PMID 7772607, PMID 14702039, PMID 17974005